AGORA2 Escherichia coli SEPT362: Terpenoid backbone biosynthesis
Organism: Escherichia coli SEPT362
16 reactions and 9 genes.

reaction | equation | compartment | EC | gene rule | PMID
DXPS: 1-deoxy-D-xylulose 5-phosphate synthase | Glyceraldehyde 3-phosphate + H+ + Pyruvate → CO2 + 1-deoxy-D-xylulose 5-phosphate | cytosol | 4.1.3.37 | A364_RS22215 | -
DXPRIr: 1-deoxy-D-xylulose reductoisomerase, reversible | 1-deoxy-D-xylulose 5-phosphate + H+ + NADPH ⇌ 2-C-methyl-D-erythritol 4-phosphate + NADP+ | cytosol | 1.1.1.267 | A364_RS23355 | -
MEPCT: 2-C-methyl-D-erythritol 4-phosphate cytidylyltransferase | 2-C-methyl-D-erythritol 4-phosphate + CTP + H+ → 4-(cytidine 5-diphospho)-2-C-methyl-D-erythritol + Diphosphate | cytosol | 2.7.7.60 | A364_RS11385 | -
CDPMEK: 4-(cytidine 5-diphospho)-2-C-methyl-D-erythritol kinase | 4-(cytidine 5-diphospho)-2-C-methyl-D-erythritol + ATP → 2-phospho-4-(cytidine 5-diphospho)-2-C-methyl-D-erythritol + ADP + H+ | cytosol | 2.7.1.148 | A364_RS18315 | -
MECDPS: 2-C-methyl-D-erythritol 2,4-cyclodiphosphate synthase | 2-phospho-4-(cytidine 5-diphospho)-2-C-methyl-D-erythritol → 2-C-methyl-D-erythritol 2,4-cyclodiphosphate + CMP | cytosol | 4.6.1.12 | A364_RS11390 | -
MECDPDH2: 2C-methyl-D-erythritol 2,4 cyclodiphosphate dehydratase | 2-C-methyl-D-erythritol 2,4-cyclodiphosphate + NADH → 1-hydroxy-2-methyl-2-(E)-butenyl 4-diphosphate + H2O + NAD+ | cytosol | 1.17.7.1 | A364_RS12355 | -
DMPPS: 1-hydroxy-2-methyl-2-(E)-butenyl 4-diphosphate reductase (dmpp) | 1-hydroxy-2-methyl-2-(E)-butenyl 4-diphosphate + H+ + NADH → Dimethylallyl diphosphate + H2O + NAD+ | cytosol | 1.17.1.2 | A364_RS24060 | -
DMPPS2r: 4-hydroxy-3-methylbut-2-enyl diphosphate reductase (NADP), reversible | 1-hydroxy-2-methyl-2-(E)-butenyl 4-diphosphate + H+ + NADPH ⇌ Dimethylallyl diphosphate + H2O + NADP+ | cytosol | 1.17.1.2 | A364_RS24060 | -
IPDPS: 1-hydroxy-2-methyl-2-(E)-butenyl 4-diphosphate reductase (ipdp) | 1-hydroxy-2-methyl-2-(E)-butenyl 4-diphosphate + H+ + NADH → H2O + Isopentenyl diphosphate + NAD+ | cytosol | 1.17.1.2 | A364_RS24060 | -
GGTT: geranylgeranyltranstransferase | 2-trans,6-trans,10-trans-geranylgeranyl diphosphate(3-) + Isopentenyl diphosphate → all-trans-Pentaprenyl diphosphate + Diphosphate | cytosol | 2.5.1.81 | A364_RS08705 | -
PPTT: trans-pentaprenyltranstransferase | Isopentenyl diphosphate + all-trans-Pentaprenyl diphosphate → all-trans-Hexaprenyl diphosphate + Diphosphate | cytosol | 2.5.1.90 | A364_RS08705 | -
HEXTT: trans-hexaprenyltranstransferase | all-trans-Hexaprenyl diphosphate + Isopentenyl diphosphate → all-trans-Heptaprenyl diphosphate + Diphosphate | cytosol | 2.5.1.30 | A364_RS08705 | -
HETT: all-trans-Heptaprenyltransferase | all-trans-Heptaprenyl diphosphate + Isopentenyl diphosphate → all-trans-Octaprenyl diphosphate + Diphosphate | cytosol | 2.5.1.90 | A364_RS08705 | -
PREN: prenyl transferase | Farnesyl diphosphate + 4 Isopentenyl diphosphate → all-trans-Heptaprenyl diphosphate + 4 Diphosphate | cytosol | 2.5.1.30 | - | -
IPDPS2: isopentenyl-diphosphateNAD(P)+ oxidoreductase | 1-hydroxy-2-methyl-2-(E)-butenyl 4-diphosphate + H+ + NADPH → H2O + Isopentenyl diphosphate + NADP+ | cytosol | 1.17.1.2 | A364_RS24060 | -
SDPNPT: solanesyl-diphosphate:4-hydroxybenzoate nonaprenyltransferase | 4-hydroxybenzoate + all-trans-Nonaprenyl diphosphate; solanesyl diphosphate ⇌ Nonaprenyl-4-hydroxybenzoate + Diphosphate | cytosol | - | A364_RS04250 | -